One subsystem of AGORA 1.03 Lachnospiraceae bacterium sp. 5_1_63FAA, a genome-scale metabolic model of Lachnospiraceae bacterium sp. 5_1_63FAA: 3 reactions and 3 genes.

reaction | equation | compartment | EC | gene rule | PMID
Dimethylallyltranstransferase | Dimethylallyl diphosphate + Isopentenyl diphosphate → Geranyl diphosphate + Diphosphate | cytosol | 2.5.1.1 | 658089.3.peg.2301 | -
Geranyltranstransferase | Geranyl diphosphate + Isopentenyl diphosphate → Farnesyl diphosphate + Diphosphate | cytosol | 2.5.1.10 | 658089.3.peg.2301 | -
Farnesyltranstransferase | Farnesyl diphosphate + Isopentenyl diphosphate → 2-trans,6-trans,10-trans-geranylgeranyl diphosphate(3-) + Diphosphate | cytosol | 2.5.1.29 | 658089.3.peg.1230 and 658089.3.peg.1231 | -

Genes: 658089.3.peg.2301, 658089.3.peg.1230, 658089.3.peg.1231

Subsystem: Cholesterol metabolism